iAF692_h2_co2 (desmondlun/MOST): genome-scale metabolic model of an organism or community that the file does not name
File iAF692_h2_co2.xml in the GitHub repository desmondlun/MOST.

The model has 690 reactions, 628 metabolites and 0 genes. Metabolites by compartment: cytosol 558, extracellular 70.
The model file names no subsystems; reactions are grouped by the subsystem or pathway that their identifiers have in BiGG, VMH, KEGG or MetaCyc, so a group may be only a fragment of its pathway.

Subsystems (reactions, genes):
- Exchange and demand reactions: 70, 0
- Transport: 56, 0
- Cofactor and Prosthetic Group Biosynthesis: 48, 0
- Nucleotide Salvage Pathway: 43, 0
- Vitamins & Cofactor Biosynthesis: 36, 0
- Reactions with no subsystem: 35, 0
- Lipid & Cell Wall Metabolism: 28, 0
- Tyrosine, Tryptophan, and Phenylalanine Metabolism: 26, 0
- Transport, extracellular: 25, 0
- Arginine and proline metabolism: 19, 0
- Purine and Pyrimidine Biosynthesis: 19, 0
- Coenzyme B Biosynthesis: 18, 0
- tRNA charging: 18, 0
- Cell Envelope Biosynthesis: 16, 0
- Methanogenesis: 16, 0
- Glycolysis / Gluconeogenesis: 15, 0
- Alternate Carbon Metabolism: 15, 0
- Tetrahydramethanopterin Biosynthesis: 14, 0
- Valine, leucine, and isoleucine metabolism: 14, 0
- Central Metabolism: 12, 0
- Histidine metabolism: 10, 0
- Threonine and Lysine Metabolism: 9, 0
- Vitamins and Cofactor Biosynthesis: 8, 0
- Nucleotide Metabolism: 7, 0
- Folate Metabolism: 6, 0
- Methionine Metabolism: 6, 0
- Citric Acid Cycle: 6, 0
- Coenzyme M Biosynthesis: 6, 0
- Alanine and Aspartate Metabolism: 5, 0
- Pentose phosphate pathway: 5, 0
- Oxidative Phosphorylation: 5, 0
- Cysteine Metabolism: 5, 0
- Glutamate metabolism: 4, 0
- Glycine and Serine Metabolism: 4, 0
- Amino Acid Metabolism: 4, 0
- Sterol Biosynthesis: 3, 0
- Pyruvate metabolism: 3, 0
- Glycine, serine, alanine, and threonine metabolism: 3, 0
- Anaplerotic Reactions: 2, 0
- Porphyrin and chlorophyll metabolism: 2, 0
- Thiamine metabolism: 2, 0
- Biomass and maintenance functions: 2, 0
- Pyrimidine metabolism: 2, 0
- ROS Detoxification: 2, 0
- Pyrimidine catabolism: 2, 0
- Riboflavin metabolism: 2, 0
- Fructose and mannose metabolism: 2, 0
- Secondary transporters: 1, 0
- Purine metabolism: 1, 0
- Redox Metabolism: 1, 0
- Butanoate metabolism: 1, 0
- Glutathione metabolism: 1, 0
- Pyruvate Met: 1, 0
- Methane metabolism: 1, 0
- Vitamin B12 metabolism: 1, 0
- Carbohydrate Metabolism: 1, 0
- Biotin metabolism: 1, 0
- Tetrahydrobiopterin: 1, 0
- Cholesterol metabolism: 1, 0
- Nitrogen metabolism: 1, 0
- Heme synthesis: 1, 0
- Vitamin B2 metabolism: 1, 0
- Cofactor and Prosthetic Group Biosynthesis, Porphyrin and Chlorophyll Metabolism: 1, 0
- Alternate Carbon: 1, 0
- Nucleotide interconversion: 1, 0
- Pentose and glucuronate interconversions: 1, 0
- Galactose metabolism: 1, 0
- Photorespiration/Glyoxylate Degredation: 1, 0
- NAD Metabolism: 1, 0
- Nucleotides: 1, 0
- Aminosugar metabolism: 1, 0
- TCA cycle: 1, 0
- Propanoate metabolism: 1, 0
- Methionine and cysteine metabolism: 1, 0
- Purine synthesis: 1, 0
- Inositol phosphate metabolism: 1, 0
- Tryptophan metabolism: 1, 0

Biomass reaction Mb Biomass function 70 GAM: 0.002698 2-O- 3 -hydroxy phytanyl-3-O-phytanyl-sn-glycero-l-phosphoethanolamine + 0.01012 2-O- 3 -hydroxy phytanyl-3-O-phytanyl-sn-glycerol-1-phospho-3 -sn-glycerol + 0.01349 2-O- 3 -hydroxyl phytanyl-3-O-phytanyl-sn-glycero-1-phospho-myo-inositol + 0.01147 2-O- 3 -hydroxy phytanyl-3-O-phytanyl-sn-glycero-l-phosphoserine + 5e-05 Acetyl-CoA + 0.00474 Adenosylcobalamin-HBI + 0.5621 L-Alanine + 0.001 AMP + 0.3237 L-Arginine + 0.2638 L-Asparagine + 0.2638 L-Aspartate + 70.1846 ATP + 6e-06 Coenzyme A + 0.0005 coenzyme b + 0.02056 coenzyme m + 0.1379 CTP + 0.1002 L-Cysteine + 0.03312 dATP + 0.02153 dCTP + 0.02153 dGTP + 0.000674 2 3-O-phytanyl-sn-glycero-1-phosphoethanolamine + 0.000674 2 3-di-O-phytanyl-sn-glycerol-1-phospho-3 -sn-glycerol + 0.002698 2 3-O-phytanyl-sn-glycero-1-phospho-myo-inositol + 0.001349 2 3-O-phytanyl-sn-glycero-1-phosphoserine + 0.03312 dTTP + 5e-06 coenzyme F390 adenosine + 5e-06 coenzyme F390 guanosine + 4.3e-05 coenzyme ferredoxin 420-2 oxidized + 2.6e-05 coenzyme ferredoxin 420-3 + 0.000374 coenzyme ferredoxin 420-4 + 0.000299 coenzyme ferredoxin 420-5 + 1.1e-05 coenzyme ferredoxin 420-6 + 1e-06 coenzyme ferredoxin 420-7 + 0.002 coenzyme F430 + 0.01619 glucosaminyl archaetidyl-myo-inositol + 0.288 L-Glutamine + 0.288 L-Glutamate + 0.6704 Glycine + 0.01543 glycogen + 0.2222 GTP + 70 H2O + 0.02362 tetrahydrosarcinapterin + 0.1037 L-Histidine + 0.0047 sym-Homospermidine + 0.3179 L-Isoleucine + 0.493 L-Leucine + 0.3755 L-Lysine + 0.1682 L-Methionine + 0.00215 Nicotinamide adenine dinucleotide + 5e-05 Nicotinamide adenine dinucleotide - reduced + 0.00013 Nicotinamide adenine dinucleotide phosphate + 0.0004 Nicotinamide adenine dinucleotide phosphate - reduced + 0.2027 L-Phenylalanine + 0.2419 L-Proline + 0.0262 Putrescine + 0.2361 L-Serine + 3e-06 Succinyl-CoA + 6.1e-05 5 6 7 8-Tetrahydrofolate + 0.2776 L-Threonine + 0.0622 L-Tryptophan + 0.1509 L-Tyrosine + 0.1489 UTP + 0.4631 L-Valine => 69.998 ADP + 69.9976 H+ + 70 Phosphate + 0.799 Diphosphate